One subsystem of AGORA2 Comamonas testosteroni KF 1, a genome-scale metabolic model of Comamonas testosteroni KF 1, version 2.01: 144 reactions and 108 genes.

reaction | equation | compartment | EC | gene rule | PMID
Demand for ATP, Cytosolic | ATP + H2O → ADP + H+ + phosphate | cytosol | - | - | -
DNA replication | → DNA replication | cytosol | - | (CTESDRAFT_RS13070 or CTESDRAFT_RS12785 or CTESDRAFT_RS25160) and CTESDRAFT_RS16140 and CTESDRAFT_RS17645 and CTESDRAFT_RS19030 and (CTESDRAFT_RS01060 or CTESDRAFT_RS00470 or CTESDRAFT_RS20405) and CTESDRAFT_RS19185 and CTESDRAFT_RS09820 and CTESDRAFT_RS23470 and CTESDRAFT_RS09830 and unknown gene and CTESDRAFT_RS16835 and CTESDRAFT_RS19175 and unknown genes and CTESDRAFT_RS26630 and CTESDRAFT_RS25465 and unknown gene and CTESDRAFT_RS03635 and unknown gene and CTESDRAFT_RS06785 and CTESDRAFT_RS25470 and CTESDRAFT_RS25665 and CTESDRAFT_RS25460 | -
Protein biosynthesis | → Protein biosynthesis | cytosol | - | CTESDRAFT_RS03695 and CTESDRAFT_RS07685 and CTESDRAFT_RS21325 and CTESDRAFT_RS22615 and CTESDRAFT_RS23725 and CTESDRAFT_RS10975 and CTESDRAFT_RS20505 and CTESDRAFT_RS23730 and CTESDRAFT_RS24025 and CTESDRAFT_RS24145 and CTESDRAFT_RS00765 and CTESDRAFT_RS26770 and CTESDRAFT_RS00760 and CTESDRAFT_RS20845 and CTESDRAFT_RS23985 and CTESDRAFT_RS00750 and CTESDRAFT_RS00770 and CTESDRAFT_RS07095 and CTESDRAFT_RS01840 and CTESDRAFT_RS05835 and CTESDRAFT_RS21505 and CTESDRAFT_RS07290 and CTESDRAFT_RS19890 and CTESDRAFT_RS23975 and (CTESDRAFT_RS01275 or CTESDRAFT_RS00775) and CTESDRAFT_RS23990 and CTESDRAFT_RS23970 and CTESDRAFT_RS25845 and CTESDRAFT_RS24000 and CTESDRAFT_RS20590 and CTESDRAFT_RS05070 and CTESDRAFT_RS23965 and CTESDRAFT_RS23995 and CTESDRAFT_RS00740 and CTESDRAFT_RS24005 and CTESDRAFT_RS23955 and CTESDRAFT_RS25475 and CTESDRAFT_RS00805 and CTESDRAFT_RS00755 and unknown genes and CTESDRAFT_RS20520 and CTESDRAFT_RS07675 and CTESDRAFT_RS01845 and CTESDRAFT_RS00780 and CTESDRAFT_RS22675 and CTESDRAFT_RS23980 and CTESDRAFT_RS22680 and CTESDRAFT_RS19900 and CTESDRAFT_RS07665 and CTESDRAFT_RS07690 and CTESDRAFT_RS07680 and CTESDRAFT_RS00810 and CTESDRAFT_RS18985 and CTESDRAFT_RS06820 and CTESDRAFT_RS19705 and CTESDRAFT_RS03875 and CTESDRAFT_RS26620 and CTESDRAFT_RS19995 and CTESDRAFT_RS23720 and CTESDRAFT_RS00820 and CTESDRAFT_RS24020 and CTESDRAFT_RS23960 and CTESDRAFT_RS00745 and CTESDRAFT_RS17835 and CTESDRAFT_RS00785 and CTESDRAFT_RS19885 and CTESDRAFT_RS20145 and CTESDRAFT_RS24140 and CTESDRAFT_RS19000 and CTESDRAFT_RS21500 and CTESDRAFT_RS05345 and CTESDRAFT_RS00800 and CTESDRAFT_RS24135 and CTESDRAFT_RS00795 and CTESDRAFT_RS20595 and CTESDRAFT_RS20700 | -
RNA transcription | → RNA transcription | cytosol | - | unknown genes and CTESDRAFT_RS01625 and CTESDRAFT_RS15205 and CTESDRAFT_RS23715 and CTESDRAFT_RS00815 and CTESDRAFT_RS19035 and CTESDRAFT_RS25480 and CTESDRAFT_RS20075 and CTESDRAFT_RS23710 and CTESDRAFT_RS07440 and CTESDRAFT_RS20510 and unknown gene | -
Boundary reactions, cytosol, leaves the system: 4-Hydroxy-benzyl alcohol; 5-deoxyribose; Biotin.
Boundary reactions, extracellular space, both ways: meso-2,6-Diaminoheptanedioate; 2-Hydroxyphenylacetate; 4-Aminobutanoate; 4-hydroxyphenylacetate; 5-Fluorouracil; 7-Aminoclonazepam; L-cysteate(1-); Acetate; Acetoacetate; N-acetyl-D-glucosamine; Adenosylcobalamin; 2-Oxoglutarate; D-alanine; L-alanyl-L-aspartate; L-alanyl-L-glutamine; L-alanyl-L-glutamate; L-alanylglycine; L-alanyl-L-histidine; L-alanyl-L-leucine; L-alanyl-L-threonine; Allantoin; 7-Amino Nitrozepam; L-arabinose; Arbutin; L-asparagine; arsenite; arsenate; L-aspartate; (R)-3-hydroxybutyrate; Biotin; Butyrate; butanesulfonate; calcium(2+); Cob(I)alamin; Cob(II)alamin; Cadmium; L-cysteinylglycine; Chloramphenicol; Citrate; Chloride; Carbon dioxide; Co2+; cytosine; Cu2+; Cyanate; Clonazepam; ethanesulfonate; 5-Fluorocytosine; Fe2+; Fe3+; Ferrichrome; D-Fructose; Fumarate; D-Galactonate; galactitol; D-Glucosamine; glycolaldehyde; D-glucose; D-gluconate; L-glutamine; L-glutamate; Glycine; Glycyl-L-asparagine; Glycyl-L-aspartate; glycine betaine; Glycerol 3-phosphate; Gly-Cys; Glycyl-L-glutamine; Glycyl-L-glutamate; Glycylleucine; Glycyl-L-methionine; Glycylphenylalanine; Glycylproline; Glycyl-L-tyrosine; proton; Water; hexanesulfonate; Hg2+; L-histidine; Hypoxanthine; L-isoleucine; Isethionic acid; Isobutyrate, 2-Methylpropanoate; potassium; L-lactate; L-leucine; L-lysine; L-malate; Maltose; D-Mannose; D-Methionine; L-methionine; L-methionyl-L-alanine; L-methionine-R-sulfoxide; L-Methionine Sulfoxide; magnesium; Mn2+; D-Mannitol; 3-(n-Morpholino)Propanesulfonic Acid; Menaquinone 7; methanesulfonate; Sodium; Nitrosochloramphenicol; Ammonium; Nitrite; Nitrate; Nitrazepam, Benzalin, Neozepam; O2; oxalate(2-); Lead; L-phenylalanine; Protoheme; keto-phenylpyruvate; hydrogenphosphate; Diphosphate; L-proline; Salicin; D-glucitol; D-serine; L-serine; sulfate; Spermidine; Succinate; Sucrose; sulfoacetate; Taurine; Thiamin; Trehalose; thiosulfate(2-); L-tyrosine; uracil; Urea; L-valine; Xanthine; Zinc.
Boundary reactions, cytosol, both ways: Produced biomass; Peptidoglycan polymer (n-1 subunits).

Subsystem: Exchange/demand reaction